heme b biosynthesis IV (Gram-positive bacteria) in Thalassiosira pseudonana
Subsystem of phaeogem Thalassiosira pseudonana, a genome-scale metabolic model of Thalassiosira pseudonana. It holds 3 reactions and 7 genes.

reaction | equation | compartment | EC | gene rule | PMID
UROGENDECARBOX-RXN: uroporphyrinogen III decarboxylase | 4 H+ + uroporphyrinogen-III -> coproporphyrinogen III + 4 CO2 | cytosol | - | (THAPSDRAFT_270346) or (THAPSDRAFT_bd1150 and THAPSDRAFT_3974) or (THAPSDRAFT_719) | -
RXN-17517 | coproporphyrinogen III + 3 dioxygen -> coproporphyrin III + 3 hydrogen peroxide | cytosol | - | THAPSDRAFT_264901 | -
RXN-17518 | coproporphyrin III + Fe2+ -> Fe-coproporphyrin III + 2 H+ | cytosol | - | (THAPSDRAFT_270314) or (THAPSDRAFT_268256) | -